# Microbial metabolism in diverse environments - Pseudomonas lurida (part 2 of 3)
KEGG pathway pfx01120
Organism: Pseudomonas lurida (Prokaryotes > Bacteria > other Gammaproteobacteria > Pseudomonas)
Projected from a reference pathway through KEGG orthologs, so not all of it need apply to this organism.

Further reactions
  2-Hydroxy-5-methyl-cis,cis-muconate <=> 2-Oxo-5-methyl-cis-muconate (R05389, EC 5.3.2.6). Catalysed by 4-oxalocrotonate tautomerase: A7318_00735, A7318_13860.
  (R)-3-Hydroxybutanoyl-CoA <=> Crotonoyl-CoA. (R)-3-Hydroxybutanoyl-CoA <=> Crotonoyl-CoA + H2O (R03027, EC 4.2.1.55). Catalysed by 3-hydroxybutyryl-CoA dehydratase: A7318_21060.
  Oxaloacetate + Acetyl-CoA <=> Citrate. Citrate + CoA <=> Acetyl-CoA + H2O + Oxaloacetate (R00351, EC 2.3.3.1, 2.3.3.5). Catalysed by citrate synthase: A7318_08050; 2-methylcitrate synthase: A7318_19855.
  Isocitrate <=> Oxalosuccinate. Isocitrate + NADP+ <=> Oxalosuccinate + NADPH + H+ (R01899, EC 1.1.1.42). Catalysed by isocitrate dehydrogenase: A7318_15520, A7318_15525.
  Oxalosuccinate <=> 2-Oxoglutarate. Oxalosuccinate <=> 2-Oxoglutarate + CO2 (R00268, EC 1.1.1.42). Catalysed by isocitrate dehydrogenase: A7318_15520, A7318_15525.
  2-Oxoglutarate <=> L-Glutamate. L-Glutamate + NADP+ + H2O <=> 2-Oxoglutarate + Ammonia + NADPH + H+ (R00248, EC 1.4.1.13, 1.4.1.4). Catalysed by glutamate dehydrogenase (NADP+): A7318_23285; glutamate synthase (NADPH) large chain: A7318_01470; glutamate synthase (NADPH) small chain: A7318_01465.
  2-(1,2-Epoxy-1,2-dihydrophenyl)acetyl-CoA <=> 2-Oxepin-2(3H)-ylideneacetyl-CoA (R09837, EC 5.3.3.18). Catalysed by 2-(1,2-epoxy-1,2-dihydrophenyl)acetyl-CoA isomerase: A7318_09770.
  3-Oxo-5,6-dehydrosuberyl-CoA <=> 5-Carboxy-2-pentenoyl-CoA. 3-Oxo-5,6-dehydrosuberyl-CoA + CoA <=> 5-Carboxy-2-pentenoyl-CoA + Acetyl-CoA (R09839, EC 2.3.1.223). Catalysed by 2-(1,2-epoxy-1,2-dihydrophenyl)acetyl-CoA isomerase: A7318_09770.
  5-Carboxy-2-pentenoyl-CoA <=> (3S)-3-Hydroxyadipyl-CoA. 5-Carboxy-2-pentenoyl-CoA + H2O <=> (3S)-3-Hydroxyadipyl-CoA (R06942, EC 4.2.1.17). Catalysed by enoyl-CoA hydratase: A7318_13320; 3-hydroxyacyl-CoA dehydrogenase / enoyl-CoA hydratase / 3-hydroxybutyryl-CoA epimerase: A7318_20155; 3-hydroxyacyl-CoA dehydrogenase / enoyl-CoA hydratase / 3-hydroxybutyryl-CoA epimerase / enoyl-CoA isomerase: A7318_06920.
  (3S)-3-Hydroxyadipyl-CoA <=> 3-Oxoadipyl-CoA. (3S)-3-Hydroxyadipyl-CoA + NAD+ <=> 3-Oxoadipyl-CoA + NADH + H+ (R06941, EC 1.1.1.35). Catalysed by 3-hydroxyacyl-CoA dehydrogenase / enoyl-CoA hydratase / 3-hydroxybutyryl-CoA epimerase: A7318_20155; 3-hydroxyacyl-CoA dehydrogenase / enoyl-CoA hydratase / 3-hydroxybutyryl-CoA epimerase / enoyl-CoA isomerase: A7318_06920.
  3-Oxoadipyl-CoA <=> Succinyl-CoA. Succinyl-CoA + Acetyl-CoA <=> CoA + 3-Oxoadipyl-CoA (R00829, EC 2.3.1.16, 2.3.1.174). Catalysed by acetyl-CoA acyltransferase: fadA, A7318_18350; 3-oxoadipyl-CoA thiolase: A7318_06025.
  Acetyl phosphate <=> Acetyl-CoA. Acetyl-CoA + Orthophosphate <=> CoA + Acetyl phosphate (R00230, EC 2.3.1.8). Catalysed by phosphate acetyltransferase: A7318_02710.
  Acetate <=> Acetyl-CoA. ATP + Acetate + CoA <=> AMP + Diphosphate + Acetyl-CoA (R00235, EC 6.2.1.1). Catalysed by acetyl-CoA synthetase: A7318_09915, A7318_17620, A7318_20675, A7318_22970.
  10-Formyltetrahydrofolate <=> 5,10-Methenyltetrahydrofolate. 5,10-Methenyltetrahydrofolate + H2O <=> 10-Formyltetrahydrofolate + H+ (R01655, EC 3.5.4.9). Catalysed by methylenetetrahydrofolate dehydrogenase (NADP+) / methenyltetrahydrofolate cyclohydrolase: A7318_16580.
  5,10-Methenyltetrahydrofolate <=> 5,10-Methylenetetrahydrofolate. 5,10-Methylenetetrahydrofolate + NADP+ <=> 5,10-Methenyltetrahydrofolate + NADPH (R01220, EC 1.5.1.5). Catalysed by methylenetetrahydrofolate dehydrogenase (NADP+) / methenyltetrahydrofolate cyclohydrolase: A7318_16580.
  5,10-Methylenetetrahydrofolate <=> 5-Methyltetrahydrofolate. 5-Methyltetrahydrofolate + NAD+ <=> 5,10-Methylenetetrahydrofolate + NADH + H+ (R07168, EC 1.5.1.54). Catalysed by methylenetetrahydrofolate reductase (NADH): A7318_25300.
  5-Aminopentanal <=> 5-Aminopentanoate. 5-Aminopentanal + NAD+ + H2O <=> 5-Aminopentanoate + NADH + H+ (R12215, EC 1.2.1.19). Catalysed by aminobutyraldehyde dehydrogenase: A7318_05280, A7318_05305.
  D-Galactonate <=> 2-Dehydro-3-deoxy-D-galactonate. D-Galactonate <=> 2-Dehydro-3-deoxy-D-galactonate + H2O (R03033, EC 4.2.1.6). Catalysed by galactonate dehydratase: A7318_27550.
  5-Carboxymethyl-2-hydroxymuconate <=> 5-Carboxy-2-oxohept-3-enedioate (R04379, EC 5.3.3.10). Catalysed by 5-carboxymethyl-2-hydroxymuconate isomerase: A7318_06655.
  2-Dehydro-3-deoxy-D-gluconate <=> 2-Dehydro-3-deoxy-6-phospho-D-gluconate. ATP + 2-Dehydro-3-deoxy-D-gluconate <=> ADP + 2-Dehydro-3-deoxy-6-phospho-D-gluconate (R01541, EC 2.7.1.45). Catalysed by 2-dehydro-3-deoxygluconokinase: A7318_11380.
  3-Oxopropanoate <=> Acetyl-CoA. 3-Oxopropanoate + CoA + NAD+ <=> Acetyl-CoA + CO2 + NADH + H+ (R00705, EC 1.2.1.18, 1.2.1.27). Catalysed by malonate-semialdehyde dehydrogenase (acetylating) / methylmalonate-semialdehyde dehydrogenase: A7318_01685, A7318_09945, A7318_21320.
  3-Oxopropanoate <=> Acetyl-CoA. 3-Oxopropanoate + CoA + NADP+ <=> Acetyl-CoA + CO2 + NADPH + H+ (R00706, EC 1.2.1.18). Catalysed by malonate-semialdehyde dehydrogenase (acetylating) / methylmalonate-semialdehyde dehydrogenase: A7318_01685, A7318_09945, A7318_21320.
  Oxaloacetate <=> Phosphoenolpyruvate. ATP + Oxaloacetate <=> ADP + Phosphoenolpyruvate + CO2 (R00341, EC 4.1.1.49). Catalysed by phosphoenolpyruvate carboxykinase (ATP): A7318_00610.
  (S)-Malate <=> Pyruvate + CO2. (S)-Malate + NADP+ <=> Pyruvate + CO2 + NADPH + H+ (R00216, EC 1.1.1.40). Catalysed by malate dehydrogenase (oxaloacetate-decarboxylating)(NADP+): A7318_01520.
  Nitrite <=> Ammonia. Ammonia + 3 NAD+ + 2 H2O <=> Nitrite + 3 NADH + 3 H+ (R00787, EC 1.7.1.15). Catalysed by nitrite reductase (NADH) large subunit: A7318_12255; nitrite reductase (NADH) small subunit: A7318_12260.
  Acetate <=> Acetyl-CoA. ATP + Acetate + CoA <=> ADP + Acetyl-CoA + Orthophosphate (R00229, EC 6.2.1.13). Catalysed by acetate---CoA ligase (ADP-forming): A7318_09780.
  Acetaldehyde <=> Acetate. Acetaldehyde + NADP+ + H2O <=> Acetate + NADPH + H+ (R00711, EC 1.2.1.-). Catalysed by aldehyde dehydrogenase: A7318_24080.
  Glycolaldehyde <=> Glycolate. Glycolaldehyde + NAD+ + H2O <=> Glycolate + NADH + H+ (R01333, EC 1.2.1.21). Catalysed by lactaldehyde dehydrogenase / glycolaldehyde dehydrogenase: A7318_11915.
  Glycolate <=> Glyoxylate. Glycolate + NADP+ <=> Glyoxylate + NADPH + H+ (R00465, EC 1.1.1.79). Catalysed by glyoxylate/hydroxypyruvate/2-ketogluconate reductase: A7318_04170.
  Glycolate <=> Glyoxylate. Glycolate + NAD+ <=> Glyoxylate + NADH + H+ (R00717, EC 1.1.1.29). Catalysed by glycerate dehydrogenase: A7318_03960.
  Succinate <=> Succinyl-CoA. Succinyl-CoA + Acetate <=> Acetyl-CoA + Succinate (R10343, EC 2.8.3.18). Catalysed by succinyl-CoA:acetate CoA-transferase: A7318_27930.
  Fumarate + Acetoacetate <=> 4-Fumarylacetoacetate. Acetoacetate + Fumarate <=> 4-Fumarylacetoacetate + H2O (R01364, EC 3.7.1.2). Catalysed by fumarylacetoacetase: A7318_04460.
  (S)-Malate <=> Glyoxylate. (S)-Malate + CoA <=> Acetyl-CoA + H2O + Glyoxylate (R00472, EC 2.3.3.9). Catalysed by malate synthase: A7318_24865.
  Pyruvate <=> Phosphoenolpyruvate. ATP + Pyruvate <=> ADP + Phosphoenolpyruvate (R00200, EC 2.7.1.40). Catalysed by pyruvate kinase: A7318_07970, A7318_22520.
  Phosphonoacetaldehyde <=> Acetaldehyde. Phosphonoacetaldehyde + H2O <=> Acetaldehyde + Orthophosphate (R00747, EC 3.11.1.1). Catalysed by phosphonoacetaldehyde hydrolase: A7318_16695.
  Pyruvate <=> Acetyl-CoA. Pyruvate + CoA + NAD+ <=> Acetyl-CoA + CO2 + NADH + H+ (R00209, EC 1.2.1.104). Catalysed by pyruvate dehydrogenase E1 component: A7318_01235, A7318_10620, A7318_16655; dihydrolipoyl dehydrogenase: A7318_08085, A7318_16955; pyruvate dehydrogenase E2 component (dihydrolipoyllysine-residue acetyltransferase): A7318_01240.
  Pyruvate + Succinate semialdehyde <=> 2,4-Dihydroxyhept-2-enedioate. Succinate semialdehyde + Pyruvate <=> 2,4-Dihydroxyhept-2-enedioate (R01647, EC 4.1.2.52). Catalysed by 4-hydroxy-2-oxoheptanedioate aldolase: A7318_11910.
  Succinate semialdehyde <=> Succinate. Succinate semialdehyde + NAD+ + H2O <=> Succinate + NADH + H+ (R00713, EC 1.2.1.16, 1.2.1.24). Catalysed by succinate-semialdehyde dehydrogenase / glutarate-semialdehyde dehydrogenase: A7318_00150; succinate-semialdehyde dehydrogenase: A7318_17885.
  Succinate semialdehyde <=> Succinate. Succinate semialdehyde + NADP+ + H2O <=> Succinate + NADPH + H+ (R00714, EC 1.2.1.16, 1.2.1.79). Catalysed by succinate-semialdehyde dehydrogenase / glutarate-semialdehyde dehydrogenase: A7318_00150; succinate-semialdehyde dehydrogenase: A7318_17885.
  4-Methylcatechol <=> 3-Methyl-cis,cis-hexadienedioate. 4-Methylcatechol + Oxygen <=> 3-Methyl-cis,cis-hexadienedioate (R05299, EC 1.13.11.1). Catalysed by catechol 1,2-dioxygenase: A7318_21385.
  3-Methyl-cis,cis-hexadienedioate <=> 3-Methylmuconolactone (R09229, EC 5.5.1.1). Catalysed by muconate cycloisomerase: A7318_21375.
  L-Glutamate <=> L-Glutamine. 2 L-Glutamate + NADP+ <=> L-Glutamine + 2-Oxoglutarate + NADPH + H+ (R00114, EC 1.4.1.13). Catalysed by glutamate synthase (NADPH) large chain: A7318_01470; glutamate synthase (NADPH) small chain: A7318_01465.
  L-Glutamate <=> 2-Oxoglutarate. L-Glutamate + NAD+ + H2O <=> 2-Oxoglutarate + Ammonia + NADH + H+ (R00243, EC 1.4.1.2). Catalysed by glutamate dehydrogenase: A7318_14695.
  2-Oxoglutarate <=> Succinyl-CoA. 2-Oxoglutarate + CoA + NAD+ <=> Succinyl-CoA + CO2 + NADH + H+ (R08549, EC 1.2.1.105). Catalysed by 2-oxoglutarate dehydrogenase E1 component: A7318_08075; dihydrolipoyl dehydrogenase: A7318_08085, A7318_16955; 2-oxoglutarate dehydrogenase E2 component (dihydrolipoamide succinyltransferase): A7318_08080.
  4-Aminobutanoate <=> Succinate semialdehyde. 4-Aminobutanoate + 2-Oxoglutarate <=> Succinate semialdehyde + L-Glutamate (R01648, EC 2.6.1.19). Catalysed by 4-aminobutyrate aminotransferase / (S)-3-amino-2-methylpropionate transaminase / 5-aminovalerate transaminase: A7318_04910; 5-aminovalerate/4-aminobutyrate aminotransferase: A7318_00145.
  L-Glutamate <=> L-Glutamyl-tRNA(Glu). tRNA(Glu) + L-Glutamate + ATP <=> L-Glutamyl-tRNA(Glu) + Diphosphate + AMP (R05578, EC 6.1.1.17). Catalysed by glutamyl-tRNA synthetase: A7318_17860.
  L-Glutamyl-tRNA(Glu) <=> (S)-4-Amino-5-oxopentanoate. L-Glutamyl-tRNA(Glu) + NADPH + H+ <=> (S)-4-Amino-5-oxopentanoate + tRNA(Glu) + NADP+ (R04109, EC 1.2.1.70). Catalysed by glutamyl-tRNA reductase: A7318_02840.
  (S)-4-Amino-5-oxopentanoate <=> 5-Aminolevulinate. 5-Aminolevulinate <=> (S)-4-Amino-5-oxopentanoate (R02272, EC 5.4.3.8). Catalysed by glutamate-1-semialdehyde 2,1-aminomutase: A7318_24280.
  5-Aminolevulinate <=> Porphobilinogen. 2 5-Aminolevulinate <=> Porphobilinogen + 2 H2O (R00036, EC 4.2.1.24). Catalysed by porphobilinogen synthase: A7318_09565, A7318_26225.
  Porphobilinogen <=> Hydroxymethylbilane. 4 Porphobilinogen + H2O <=> Hydroxymethylbilane + 4 Ammonia (R00084, EC 2.5.1.61). Catalysed by hydroxymethylbilane synthase: A7318_26335.
  Hydroxymethylbilane <=> Uroporphyrinogen III. Hydroxymethylbilane <=> Uroporphyrinogen III + H2O (R03165, EC 4.2.1.75). Catalysed by uroporphyrinogen-III synthase: A7318_26330.
  Uroporphyrinogen III <=> Precorrin 2. 2 S-Adenosyl-L-methionine + Uroporphyrinogen III <=> 2 S-Adenosyl-L-homocysteine + Precorrin 2 (R03194, EC 2.1.1.107). Catalysed by uroporphyrin-III C-methyltransferase / precorrin-2 dehydrogenase / sirohydrochlorin ferrochelatase: A7318_15585; uroporphyrin-III C-methyltransferase: A7318_19760; uroporphyrin-III C-methyltransferase: A7318_26325.
  Precorrin 2 <=> Sirohydrochlorin. Precorrin 2 + NAD+ <=> Sirohydrochlorin + NADH + H+ (R03947, EC 1.3.1.76). Catalysed by uroporphyrin-III C-methyltransferase / precorrin-2 dehydrogenase / sirohydrochlorin ferrochelatase: A7318_15585.
  Isocitrate <=> Glyoxylate. Isocitrate <=> Succinate + Glyoxylate (R00479, EC 4.1.3.1). Catalysed by isocitrate/methylisocitrate lyase: A7318_15475.
  3-Phospho-D-glycerate <=> 3-Phosphonooxypyruvate. 3-Phospho-D-glycerate + NAD+ <=> 3-Phosphonooxypyruvate + NADH + H+ (R01513, EC 1.1.1.95). Catalysed by D-3-phosphoglycerate dehydrogenase / 2-oxoglutarate reductase: A7318_25825.
  D-Glyceraldehyde 3-phosphate <=> 3-Phospho-D-glycerate. D-Glyceraldehyde 3-phosphate + NADP+ + H2O <=> 3-Phospho-D-glycerate + NADPH + H+ (R01058, EC 1.2.1.9). Catalysed by glyceraldehyde-3-phosphate dehydrogenase (NADP+): A7318_15315.
  D-Ribose 5-phosphate <=> 5-Phospho-alpha-D-ribose 1-diphosphate. ATP + D-Ribose 5-phosphate <=> AMP + 5-Phospho-alpha-D-ribose 1-diphosphate (R01049, EC 2.7.6.1). Catalysed by ribose-phosphate pyrophosphokinase: A7318_02865.
  L-Serine <=> O-Acetyl-L-serine. L-Serine + Acetyl-CoA <=> O-Acetyl-L-serine + CoA (R00586, EC 2.3.1.30). Catalysed by serine O-acetyltransferase: A7318_00515, A7318_07350, A7318_19830, A7318_21960.
  Hydrogen sulfide + O-Acetyl-L-serine <=> Acetate + L-Cysteine. O-Acetyl-L-serine + Hydrogen sulfide <=> L-Cysteine + Acetate (R00897, EC 2.5.1.47). Catalysed by cysteine synthase: A7318_06860, A7318_19825.
  L-Serine <=> 5,10-Methylenetetrahydromethanopterin. L-Serine + 5,6,7,8-Tetrahydromethanopterin <=> 5,10-Methylenetetrahydromethanopterin + Glycine + H2O (R09099, EC 2.1.2.1). Catalysed by glycine hydroxymethyltransferase: glyA.
  2-Phospho-D-glycerate <=> 3-Phospho-D-glycerate (R01518, EC 5.4.2.12). Catalysed by 2,3-bisphosphoglycerate-independent phosphoglycerate mutase: A7318_00975.
  6-Phospho-D-gluconate <=> 6-Phospho-2-dehydro-D-gluconate. 6-Phospho-D-gluconate + NAD+ <=> 6-Phospho-2-dehydro-D-gluconate + NADH + H+ (R02032, EC 1.1.1.43). Catalysed by phosphogluconate 2-dehydrogenase: A7318_10960.
  6-Phospho-D-gluconate <=> 6-Phospho-2-dehydro-D-gluconate. 6-Phospho-D-gluconate + NADP+ <=> 6-Phospho-2-dehydro-D-gluconate + NADPH + H+ (R02034, EC 1.1.1.43). Catalysed by phosphogluconate 2-dehydrogenase: A7318_10960.
  alpha-D-Glucose 6-phosphate <=> beta-D-Fructose 6-phosphate (R02740, EC 5.3.1.9). Catalysed by glucose-6-phosphate isomerase: A7318_22965.
  Toluate <=> cis-1,2-Dihydroxy-4-methylcyclohexa-3,5-diene-1-carboxylate. Toluate + Oxygen + NADPH + H+ <=> cis-1,2-Dihydroxy-4-methylcyclohexa-3,5-diene-1-carboxylate + NADP+ (R05291, EC 1.14.12.-). Catalysed by benzoate/toluate 1,2-dioxygenase subunit alpha: A7318_13930; benzoate/toluate 1,2-dioxygenase subunit beta: A7318_13925; benzoate/toluate 1,2-dioxygenase reductase component: A7318_13920.
  cis-1,2-Dihydroxy-4-methylcyclohexa-3,5-diene-1-carboxylate <=> 4-Methylcatechol. cis-1,2-Dihydroxy-4-methylcyclohexa-3,5-diene-1-carboxylate + NADP+ <=> 4-Methylcatechol + CO2 + NADPH + H+ (R05293, EC 1.3.1.67). Catalysed by dihydroxycyclohexadiene carboxylate dehydrogenase: benD.
  Homogentisate <=> 4-Maleylacetoacetate. Homogentisate + Oxygen <=> 4-Maleylacetoacetate (R02519, EC 1.13.11.5). Catalysed by homogentisate 1,2-dioxygenase: A7318_04455.
  4-Maleylacetoacetate <=> 4-Fumarylacetoacetate (R03181, EC 5.2.1.2). Catalysed by maleylacetoacetate isomerase: A7318_04465.
  3-Fumarylpyruvate <=> Fumarate + Pyruvate. 3-Fumarylpyruvate + H2O <=> Fumarate + Pyruvate (R01085, EC 3.7.1.20). Catalysed by fumarylpyruvate hydrolase: A7318_11500.
  4-Hydroxybenzoate <=> Phenol. 4-Hydroxybenzoate <=> Phenol + CO2 (R01238, EC 4.1.1.61). Catalysed by flavin prenyltransferase: A7318_24095.
  3,4-Dihydroxybenzoate <=> 3-Carboxy-cis,cis-muconate. 3,4-Dihydroxybenzoate + Oxygen <=> 3-Carboxy-cis,cis-muconate (R01631, EC 1.13.11.3). Catalysed by protocatechuate 3,4-dioxygenase, alpha subunit: A7318_06035; protocatechuate 3,4-dioxygenase, beta subunit: A7318_06030.
  4-Hydroxybenzoate <=> 3,4-Dihydroxybenzoate. 4-Hydroxybenzoate + Oxygen + NADPH + H+ <=> 3,4-Dihydroxybenzoate + NADP+ + H2O (R01298, EC 1.14.13.2). Catalysed by p-hydroxybenzoate 3-monooxygenase: A7318_06705.
  4-Hydroxybenzoate <=> 4-Hydroxybenzoyl-CoA. 4-Hydroxybenzoyl-CoA + H2O <=> 4-Hydroxybenzoate + CoA (R01301, EC 3.1.2.23). Catalysed by 4-hydroxybenzoyl-CoA thioesterase: A7318_22695.
  Benzoate <=> (1R,6S)-1,6-Dihydroxycyclohexa-2,4-diene-1-carboxylate. Benzoate + NADPH + H+ + Oxygen <=> (1R,6S)-1,6-Dihydroxycyclohexa-2,4-diene-1-carboxylate + NADP+ (R05622, EC 1.14.12.10). Catalysed by benzoate/toluate 1,2-dioxygenase subunit alpha: A7318_13930; benzoate/toluate 1,2-dioxygenase subunit beta: A7318_13925; benzoate/toluate 1,2-dioxygenase reductase component: A7318_13920.
  Formaldehyde <=> Formate. Formaldehyde + NAD+ + H2O <=> Formate + NADH + H+ (R00604, EC 1.2.1.46). Catalysed by glutathione-independent formaldehyde dehydrogenase: A7318_24955.
  S-(Hydroxymethyl)glutathione <=> S-Formylglutathione. S-(Hydroxymethyl)glutathione + NAD+ <=> S-Formylglutathione + NADH + H+ (R06983, EC 1.1.1.284). Catalysed by S-(hydroxymethyl)glutathione dehydrogenase / alcohol dehydrogenase: A7318_05695.
  S-Formylglutathione <=> Formate. S-Formylglutathione + H2O <=> Formate + Glutathione (R00527, EC 3.1.2.12). Catalysed by S-formylglutathione hydrolase: A7318_05700.
  Salicylate <=> Catechol. Salicylate + Oxygen + NADH + H+ <=> Catechol + CO2 + NAD+ + H2O (R00818, EC 1.14.13.1). Catalysed by salicylate hydroxylase: A7318_13845.
  D-Gluconic acid <=> 6-Phospho-D-gluconate. ATP + D-Gluconic acid <=> ADP + 6-Phospho-D-gluconate (R01737, EC 2.7.1.12). Catalysed by gluconokinase: A7318_20925.
  D-Gluconic acid <=> 2-Keto-D-gluconic acid. D-Gluconic acid + NADP+ <=> 2-Keto-D-gluconic acid + NADPH + H+ (R01739, EC 1.1.1.215). Catalysed by glyoxylate/hydroxypyruvate/2-ketogluconate reductase: A7318_04170.
  2-Keto-D-gluconic acid <=> 6-Phospho-2-dehydro-D-gluconate. ATP + 2-Keto-D-gluconic acid <=> ADP + 6-Phospho-2-dehydro-D-gluconate (R02658, EC 2.7.1.13). Catalysed by dehydrogluconokinase: A7318_10950.
  D-Gluconic acid <=> 2-Keto-D-gluconic acid. D-Gluconic acid + FAD <=> 2-Keto-D-gluconic acid + FADH2 (R01741, EC 1.1.99.3). Catalysed by gluconate 2-dehydrogenase alpha chain: A7318_27650; gluconate 2-dehydrogenase gamma chain: A7318_27645; gluconate 2-dehydrogenase (acceptor) , cytochrome c subunit: A7318_09900, A7318_27655.
  L-Aspartate 4-semialdehyde <=> (2S,4S)-4-Hydroxy-2,3,4,5-tetrahydrodipicolinate. L-Aspartate 4-semialdehyde + Pyruvate <=> (2S,4S)-4-Hydroxy-2,3,4,5-tetrahydrodipicolinate + H2O (R10147, EC 4.3.3.7). Catalysed by 4-hydroxy-tetrahydrodipicolinate synthase: A7318_06205, A7318_06480, A7318_12365, A7318_14910.
  3-Hydroxypimeloyl-CoA <=> 3-Oxopimeloyl-CoA. 3-Hydroxypimeloyl-CoA + NAD+ <=> 3-Oxopimeloyl-CoA + NADH + H+ (R05305, EC 1.1.1.35). Catalysed by 3-hydroxyacyl-CoA dehydrogenase / enoyl-CoA hydratase / 3-hydroxybutyryl-CoA epimerase: A7318_20155; 3-hydroxyacyl-CoA dehydrogenase / enoyl-CoA hydratase / 3-hydroxybutyryl-CoA epimerase / enoyl-CoA isomerase: A7318_06920.
  3-Oxopimeloyl-CoA <=> Glutaryl-CoA. 3-Oxopimeloyl-CoA + CoA <=> Glutaryl-CoA + Acetyl-CoA (R05586, EC 2.3.1.16). Catalysed by acetyl-CoA acyltransferase: fadA, A7318_18350.
  Xanthine <=> Urate. Xanthine + NAD+ + H2O <=> Urate + NADH + H+ (R02103, EC 1.17.1.4). Catalysed by xanthine dehydrogenase YagR molybdenum-binding subunit: A7318_23380; xanthine dehydrogenase YagS FAD-binding subunit: A7318_23385; xanthine dehydrogenase small subunit: A7318_19670; xanthine dehydrogenase large subunit: A7318_19675; xanthine dehydrogenase YagT iron-sulfur-binding subunit: A7318_23390.
  5-Hydroxyisourate <=> 5-Hydroxy-2-oxo-4-ureido-2,5-dihydro-1H-imidazole-5-carboxylate. 5-Hydroxyisourate + H2O <=> 5-Hydroxy-2-oxo-4-ureido-2,5-dihydro-1H-imidazole-5-carboxylate (R06601, EC 3.5.2.17). Catalysed by 5-hydroxyisourate hydrolase: A7318_10355, A7318_18540.
  (S)-Allantoin <=> Allantoate. (S)-Allantoin + H2O <=> Allantoate (R02425, EC 3.5.2.5). Catalysed by allantoinase: A7318_18545.
  Allantoate <=> (S)-Ureidoglycolate + Urea. Allantoate + H2O <=> (S)-Ureidoglycolate + Urea (R02422, EC 3.5.3.4). Catalysed by allantoicase: A7318_18555.
  Urea <=> HCO3- + Ammonia. Urea + 2 H2O <=> HCO3- + 2 Ammonia (R13420, EC 3.5.1.5). Catalysed by urease subunit alpha: A7318_02155; urease subunit beta: A7318_02150; urease subunit gamma: A7318_02135.
  Ammonia <=> L-Glutamine. ATP + L-Glutamate + Ammonia <=> ADP + Orthophosphate + L-Glutamine (R00253, EC 6.3.1.2). Catalysed by glutamine synthetase: A7318_01020, A7318_06725, A7318_09655, A7318_11710, A7318_25920, A7318_25925.
  (S)-Allantoin <=> (R)(-)-Allantoin (R03925, EC 5.1.99.3). Catalysed by allantoin racemase: A7318_19905.
  Acrylic acid <=> Propenoyl-CoA. Acetyl-CoA + Acrylic acid <=> Acetate + Propenoyl-CoA (R05509, EC 2.8.3.12). Catalysed by glutaconate CoA-transferase, subunit A: A7318_06015; glutaconate CoA-transferase, subunit B: A7318_06020.
  Acrylic acid <=> Acrylamide. Acrylic acid + Ammonia <=> Acrylamide + H2O (R05551, EC 3.5.1.4). Catalysed by amidase: A7318_06140, amiE (A7318_10490), A7318_12150, A7318_17645, A7318_20735.
  Acrylamide <=> Acrylonitrile. Acrylamide <=> Acrylonitrile + H2O (R05379, EC 4.2.1.84). Catalysed by nitrile hydratase subunit alpha: A7318_17640; nitrile hydratase subunit beta: A7318_17635.
  3'-Phosphoadenylyl sulfate <=> Adenylyl sulfate. 3'-Phosphoadenylyl sulfate + H2O <=> Adenylyl sulfate + Orthophosphate (R00508, EC 3.1.3.7). Catalysed by 3'(2'), 5'-bisphosphate nucleotidase: A7318_00670.
  O-Succinyl-L-homoserine + Hydrogen sulfide <=> L-Homocysteine + Succinate (R01288, EC 2.5.1.-). Catalysed by O-succinylhomoserine sulfhydrylase: A7318_17705.
  Hydrogen sulfide <=> Polysulfide. n Hydrogen sulfide + n Quinone <=> Polysulfide + n Hydroquinone (R10152, EC 1.8.5.4). Catalysed by sulfide:quinone oxidoreductase: A7318_16990.
  Thiosulfate <=> Sulfite. Thiosulfate + Cyanide ion <=> Sulfite + Thiocyanate (R01931, EC 2.8.1.1). Catalysed by thiosulfate/3-mercaptopyruvate sulfurtransferase: A7318_02510, A7318_25630; thiosulfate sulfurtransferase: A7318_24655.
  Carbamoyl phosphate <=> Ammonia + CO2. ATP + Ammonia + HCO3- <=> ADP + Carbamoyl phosphate + H2O (R00150, EC 2.7.2.2). Catalysed by carbamate kinase: A7318_22800.
  D-Glucose 1-phosphate <=> UDP-glucose. UTP + D-Glucose 1-phosphate <=> Diphosphate + UDP-glucose (R00289, EC 2.7.7.9). Catalysed by UTP--glucose-1-phosphate uridylyltransferase: A7318_13105.
  UDP-glucose <=> UDP-glucuronate. UDP-glucose + H2O + 2 NAD+ <=> UDP-glucuronate + 2 NADH + 2 H+ (R00286, EC 1.1.1.22). Catalysed by UDPglucose 6-dehydrogenase: A7318_13350.
  O-Phospho-L-serine <=> L-Serine. O-Phospho-L-serine + H2O <=> L-Serine + Orthophosphate (R00582, EC 3.1.3.3). Catalysed by phosphoserine phosphatase: A7318_02520; phosphoserine / homoserine phosphotransferase: A7318_19890.
  (R)-Lactate <=> Pyruvate. (R)-Lactate + NAD+ <=> Pyruvate + NADH + H+ (R00704, EC 1.1.1.28). Catalysed by D-lactate dehydrogenase: A7318_15675.
  Ethanol <=> Acetaldehyde. Ethanol + NADP+ <=> Acetaldehyde + NADPH + H+ (R00746, EC 1.1.1.2). Catalysed by alcohol dehydrogenase (NADP+): A7318_10155, A7318_20255.
  Ethanol <=> Acetaldehyde. Ethanol + NAD+ <=> Acetaldehyde + NADH + H+ (R00754, EC 1.1.1.1). Catalysed by alcohol dehydrogenase: A7318_17605; S-(hydroxymethyl)glutathione dehydrogenase / alcohol dehydrogenase: A7318_05695; alcohol dehydrogenase: A7318_06225.
  D-Fructose 1-phosphate <=> Glycerone phosphate. D-Fructose 1-phosphate <=> Glycerone phosphate + D-Glyceraldehyde (R02568, EC 4.1.2.13). Catalysed by fructose-bisphosphate aldolase, class II: A7318_25205.
  alpha-D-Glucose <=> beta-D-Glucose (R01602, EC 5.1.3.3). Catalysed by aldose 1-epimerase: A7318_10075, A7318_16485.
  beta-D-Glucose <=> D-Glucono-1,5-lactone. beta-D-Glucose + NAD+ <=> D-Glucono-1,5-lactone + NADH + H+ (R01520, EC 1.1.1.47). Catalysed by glucose 1-dehydrogenase: A7318_08920.
  beta-D-Glucose <=> D-Glucono-1,5-lactone. beta-D-Glucose + NADP+ <=> D-Glucono-1,5-lactone + NADPH + H+ (R01521, EC 1.1.1.47). Catalysed by glucose 1-dehydrogenase: A7318_08920.
  beta-D-Glucose <=> beta-D-Glucose 6-phosphate. ATP + beta-D-Glucose <=> ADP + beta-D-Glucose 6-phosphate (R01600, EC 2.7.1.2). Catalysed by glucokinase: A7318_22455.
  alpha-D-Glucose <=> alpha-D-Glucose 6-phosphate. ATP + alpha-D-Glucose <=> ADP + alpha-D-Glucose 6-phosphate (R01786, EC 2.7.1.2). Catalysed by glucokinase: A7318_22455.
  D-Glucose 1-phosphate <=> alpha-D-Glucose 6-phosphate (R00959, EC 5.4.2.2). Catalysed by phosphoglucomutase: A7318_13715; phosphomannomutase / phosphoglucomutase: A7318_26620.
  Butanoyl-CoA <=> Crotonoyl-CoA. Butanoyl-CoA + NAD+ <=> Crotonoyl-CoA + NADH + H+ (R01171, EC 1.3.1.44). Catalysed by enoyl-[acyl-carrier protein] reductase / trans-2-enoyl-CoA reductase (NAD+): A7318_07140.
  Butanoyl-CoA <=> Crotonoyl-CoA. Butanoyl-CoA + FAD <=> FADH2 + Crotonoyl-CoA (R01175, EC 1.3.8.1). Catalysed by butyryl-CoA dehydrogenase: A7318_13315.
  myo-Inositol <=> 2,4,6/3,5-Pentahydroxycyclohexanone. myo-Inositol + NAD+ <=> 2,4,6/3,5-Pentahydroxycyclohexanone + NADH + H+ (R01183, EC 1.1.1.18). Catalysed by myo-inositol 2-dehydrogenase / D-chiro-inositol 1-dehydrogenase: A7318_11600.
